One subsystem of AGORA2 Eubacterium limosum KIST612, a genome-scale metabolic model of Eubacterium limosum KIST612, version 2.01: 12 reactions and 14 genes.

1. 4-amino-5-hydroxymethyl-2-methylpyrimidine synthetase
   5-amino-1-(5-phospho-D-ribosyl)imidazole + Water → 4-Amino-5-hydroxymethyl-2-methylpyrimidine + glycolaldehyde + 0.5 O2 + hydrogenphosphate  (cytosol)
   Genes: g.3647.peg.2281 or g.3647.peg.3771 or g.3647.peg.3472

2. hydroxymethylpyrimidine kinase (ATP), EC 2.7.1.49
   4-Amino-5-hydroxymethyl-2-methylpyrimidine + ATP → 4-Amino-2-methyl-5-phosphomethylpyrimidine + ADP + proton  (cytosol)
   Genes: 903814.3.peg.3096

3. phosphomethylpyrimidine kinase, EC 2.7.4.7
   4-Amino-2-methyl-5-phosphomethylpyrimidine + ATP → 2-Methyl-4-amino-5-hydroxymethylpyrimidine diphosphate + ADP  (cytosol)
   Genes: 903814.3.3096_18.peg

4. thiamine-phosphate diphosphorylase, EC 2.5.1.3
   2-Methyl-4-amino-5-hydroxymethylpyrimidine diphosphate + 4-Methyl-5-(2-phosphoethyl)-thiazole + proton → Diphosphate + Thiamin monophosphate  (cytosol)
   Genes: 903814.3.peg.3097

5. Thiamine-phosphate diphosphorylase
   2-Methyl-4-amino-5-hydroxymethylpyrimidine diphosphate + 4-Methyl-5-[2-(phosphonooxy)ethyl]-1,3-thiazole-2-carboxylate + 2 proton ⇌ Carbon dioxide + Diphosphate + Thiamin monophosphate  (cytosol)
   Genes: 903814.3.3097_5.peg

6. 4-amino-2-methyl-5-phosphomethylpyrimidine synthetase
   5-amino-1-(5-phospho-D-ribosyl)imidazole + Water + Nicotinamide adenine dinucleotide → 4-Amino-2-methyl-5-phosphomethylpyrimidine + 2 Formate + 3 proton + Nicotinamide adenine dinucleotide - reduced  (cytosol)
   Genes: 903814.3.peg.3100

7. tRNA uracil 4-sulfurtransferase
   Adenylyl-[ThiS protein] + S-sulfanylcysteine-[IscS protein] + Nicotinamide adenine dinucleotide phosphate - reduced ⇌ AMP + HS-[IscS protein] + Nicotinamide adenine dinucleotide phosphate + Thiocarboxy-[ThiS protein]  (cytosol)
   Genes: 903814.3.2426_15.peg

8. Thiazole synthase
   1-deoxy-D-xylulose 5-phosphate + Iminoglycine + Thiocarboxy-[ThiS protein] ⇌ 2-[(2R,5Z)-2-Carboxy-4-methylthiazol-5(2H)-ylidene]ethyl phosphate + 2 Water + proton + [ThiS protein]  (cytosol)
   Genes: 903814.3.802.peg

9. thiazole phosphate synthesis
   ATP + L-cysteine + 1-deoxy-D-xylulose 5-phosphate + L-tyrosine → 4-Hydroxy-benzyl alcohol + 4-Methyl-5-(2-phosphoethyl)-thiazole + L-alanine + AMP + Carbon dioxide + Water + proton + Diphosphate  (cytosol)
   Genes: 903814.3.peg.802

10. Thiamin Pyrophosphokinase (Ec 2.7.6.2)
   ATP + Thiamin → AMP + proton + Thiamine diphosphate  (cytosol)
   Genes: g.3647.peg.2126

11. thiaminase, EC 3.5.99.2
   Water + Thiamin → 4-Amino-5-hydroxymethyl-2-methylpyrimidine + 4-Methyl-5-(2-hydroxyethyl)-thiazole + proton  (cytosol)
   Genes: g.3647.peg.3347

12. hydroxyethylthiazole kinase, EC 2.7.1.50
   4-Methyl-5-(2-hydroxyethyl)-thiazole + ATP → 4-Methyl-5-(2-phosphoethyl)-thiazole + ADP + proton  (cytosol)
   Genes: g.3647.peg.2667

Genes: g.3647.peg.2281, g.3647.peg.3771, g.3647.peg.3472, 903814.3.peg.3100, 903814.3.802.peg, g.3647.peg.2667, 903814.3.peg.3096, 903814.3.3096_18.peg, 903814.3.2426_15.peg, 903814.3.peg.802, g.3647.peg.2126, g.3647.peg.3347, 903814.3.peg.3097, 903814.3.3097_5.peg

Subsystem: Thiamine metabolism